Gordonibacter_pamelaeae_7_10_1_bT_DSM_19378 (opencobra/cobratoolbox): Fatty acid synthesis
Organism: Gordonibacter pamelaeae
92 reactions and 8 genes.

1. 3-oxoacyl-[acyl-carrier-protein] synthase (n-C10:0), EC 2.3.1.86
   H+ + Malonyl-[acyl-carrier protein] + Octanoyl-ACP (n-C8:0ACP) → 3-Oxodecanoyl-[acyl-carrier protein] + acyl carrier protein + CO2  (cytosol)
   Genes: 657308.3.peg.1118 and 657308.3.peg.1741

2. 3-oxoacyl-[acyl-carrier-protein] reductase (n-C10:0), EC 1.1.1.100, 2.3.1.-, 2.3.1.85
   3-Oxodecanoyl-[acyl-carrier protein] + H+ + NADPH ⇌ (R)-3-Hydroxydecanoyl-[acyl-carrier protein] + NADP+  (cytosol)
   Genes: 657308.3.peg.1003 or 657308.3.peg.146 or 657308.3.peg.1742

3. 3-hydroxyacyl-[acyl-carrier-protein] dehydratase (n-C10:0), EC 2.3.1.-, 2.3.1.85, 2.3.1.86
   (R)-3-Hydroxydecanoyl-[acyl-carrier protein] → H2O + trans-Dec-2-enoyl-[acyl-carrier protein]  (cytosol)
   Genes: 657308.3.peg.1740

4. acyl-[acyl-carrier-protein] synthetase  (n-C12:0), EC 6.2.1.
   acyl carrier protein + ATP + laurate → AMP + Dodecanoyl-ACP (n-C12:0ACP) + Diphosphate  (cytosol)

5. 3-oxoacyl-[acyl-carrier-protein] synthase (n-C14:0), EC 2.3.1.86
   Dodecanoyl-ACP (n-C12:0ACP) + H+ + Malonyl-[acyl-carrier protein] → 3-Oxotetradecanoyl-[acyl-carrier protein] + acyl carrier protein + CO2  (cytosol)
   Genes: 657308.3.peg.1118 and 657308.3.peg.1741

6. 3-oxoacyl-[acyl-carrier-protein] reductase (n-C14:0), EC 1.1.1.100, 2.3.1.-, 2.3.1.85
   3-Oxotetradecanoyl-[acyl-carrier protein] + H+ + NADPH ⇌ (R)-3-Hydroxytetradecanoyl-[acyl-carrier protein] + NADP+  (cytosol)
   Genes: 657308.3.peg.1003 or 657308.3.peg.146 or 657308.3.peg.1742

7. 3-hydroxyacyl-[acyl-carrier-protein] dehydratase (n-C14:0), EC 2.3.1.-, 2.3.1.85, 2.3.1.86
   (R)-3-Hydroxytetradecanoyl-[acyl-carrier protein] → H2O + trans-Tetradec-2-enoyl-[acyl-carrier protein]  (cytosol)
   Genes: 657308.3.peg.1740

8. 10-methyl-undecanoyl-ACPmalonyl-[acyl-carrier-protein] C-acyltransferase (decarboxylating)
   10-methyl-undecanoyl-ACP + H+ + Malonyl-[acyl-carrier protein] → 12-methyl-3-oxo-tridecanoyl-ACP + acyl carrier protein + CO2  (cytosol)
   Genes: 657308.3.peg.1118 and 657308.3.peg.1741

9. 12-methyl-3-oxo-tridecanoyl-ACPNADP+ oxidoreductase
   12-methyl-3-oxo-tridecanoyl-ACP + H+ + NADPH ⇌ 12-methyl-3-hydroxy-tridecanoyl-ACP + NADP+  (cytosol)
   Genes: 657308.3.peg.1003 or 657308.3.peg.146 or 657308.3.peg.1742

10. 12-methyl-3-hydroxy-tridecanoyl-ACP hydro-lyase
   12-methyl-3-hydroxy-tridecanoyl-ACP → 12-methyl-trans-tridec-2-enoyl-ACP + H2O  (cytosol)
   Genes: 657308.3.peg.1740

11. 10-methyl-dodecanoyl-ACPmalonyl-[acyl-carrier-protein] C-acyltransferase (decarboxylating)
   10-methyl-dodecanoyl-ACP + H+ + Malonyl-[acyl-carrier protein] → 12-methyl-3-oxo-tetra-decanoyl-ACP + acyl carrier protein + CO2  (cytosol)
   Genes: 657308.3.peg.1118 and 657308.3.peg.1741

12. 12-methyl-3-oxo-tetra-decanoyl-ACPNADP+ oxidoreductase
   12-methyl-3-oxo-tetra-decanoyl-ACP + H+ + NADPH ⇌ 12-methyl-3-hydroxy-tetra-decanoyl-ACP + NADP+  (cytosol)
   Genes: 657308.3.peg.1003 or 657308.3.peg.146 or 657308.3.peg.1742

13. 12-methyl-3-hydroxy-tetra-decanoyl-ACP hydro-lyase
   12-methyl-3-hydroxy-tetra-decanoyl-ACP → 12-methyl-trans-tetra-dec-2-enoyl-ACP + H2O  (cytosol)
   Genes: 657308.3.peg.1740

14. 11-methyl-dodecanoyl-ACPmalonyl-[acyl-carrier-protein] C-acyltransferase (decarboxylating)
   11-methyl-dodecanoyl-ACP + H+ + Malonyl-[acyl-carrier protein] → 13-methyl-3-oxo-tetra-decanoyl-ACP + acyl carrier protein + CO2  (cytosol)
   Genes: 657308.3.peg.1118 and 657308.3.peg.1741

15. 13-methyl-3-oxo-tetra-decanoyl-ACPNADP+ oxidoreductase
   13-methyl-3-oxo-tetra-decanoyl-ACP + H+ + NADPH ⇌ 13-methyl-3-hydroxy-tetra-decanoyl-ACP + NADP+  (cytosol)
   Genes: 657308.3.peg.1003 or 657308.3.peg.146 or 657308.3.peg.1742

16. 13-methyl-3-hydroxy-tetra-decanoyl-ACP hydro-lyase
   13-methyl-3-hydroxy-tetra-decanoyl-ACP → 13-methyl-trans-tetra-dec-2-enoyl-ACP + H2O  (cytosol)
   Genes: 657308.3.peg.1740

17. 3-oxoacyl-[acyl-carrier-protein] synthase (n-C12:0), EC 2.3.1.86
   Decanoyl-ACP (n-C10:0ACP) + H+ + Malonyl-[acyl-carrier protein] → 3-Oxododecanoyl-[acyl-carrier protein] + acyl carrier protein + CO2  (cytosol)
   Genes: 657308.3.peg.1118 and 657308.3.peg.1741

18. 3-oxoacyl-[acyl-carrier-protein] reductase (n-C12:0), EC 1.1.1.100, 2.3.1.-, 2.3.1.85
   3-Oxododecanoyl-[acyl-carrier protein] + H+ + NADPH ⇌ (R)-3-Hydroxydodecanoyl-[acyl-carrier protein] + NADP+  (cytosol)
   Genes: 657308.3.peg.1003 or 657308.3.peg.146 or 657308.3.peg.1742

19. 3-hydroxyacyl-[acyl-carrier-protein] dehydratase (n-C12:0), EC 2.3.1.-, 2.3.1.85, 2.3.1.86
   (R)-3-Hydroxydodecanoyl-[acyl-carrier protein] → H2O + trans-Dodec-2-enoyl-[acyl-carrier protein]  (cytosol)
   Genes: 657308.3.peg.1740

20. 12-methyl-tridecanoyl-ACPmalonyl-[acyl-carrier-protein] C-acyltransferase (decarboxylating)
   12-methyl-tridecanoyl-ACP + H+ + Malonyl-[acyl-carrier protein] → 14-methyl-3-oxo-pentadecanoyl-ACP + acyl carrier protein + CO2  (cytosol)
   Genes: 657308.3.peg.1118 and 657308.3.peg.1741

21. 14-methyl-3-oxo-pentadecanoyl-ACPNADP+ oxidoreductase
   14-methyl-3-oxo-pentadecanoyl-ACP + H+ + NADPH ⇌ 14-methyl-3-hydroxy-pentadecanoyl-ACP + NADP+  (cytosol)
   Genes: 657308.3.peg.1003 or 657308.3.peg.146 or 657308.3.peg.1742

22. 14-methyl-3-hydroxy-pentadecanoyl-ACP hydro-lyase
   14-methyl-3-hydroxy-pentadecanoyl-ACP → 14-methyl-trans-pentadec-2-enoyl-ACP + H2O  (cytosol)
   Genes: 657308.3.peg.1740

23. 12-methyl-tetra-decanoyl-ACPmalonyl-[acyl-carrier-protein] C-acyltransferase (decarboxylating)
   12-methyl-tetra-decanoyl-ACP + H+ + Malonyl-[acyl-carrier protein] → 14-methyl-3-oxo-hexa-decanoyl-ACP + acyl carrier protein + CO2  (cytosol)
   Genes: 657308.3.peg.1118 and 657308.3.peg.1741

24. 14-methyl-3-oxo-hexa-decanoyl-ACPNADP+ oxidoreductase
   14-methyl-3-oxo-hexa-decanoyl-ACP + H+ + NADPH ⇌ 14-methyl-3-hydroxy-hexa-decanoyl-ACP + NADP+  (cytosol)
   Genes: 657308.3.peg.1003 or 657308.3.peg.146 or 657308.3.peg.1742

25. 14-methyl-3-hydroxy-hexa-decanoyl-ACP hydro-lyase
   14-methyl-3-hydroxy-hexa-decanoyl-ACP → 14-methyl-trans-hexa-dec-2-enoyl-ACP + H2O  (cytosol)
   Genes: 657308.3.peg.1740

26. 13-methyl-tetra-decanoyl-ACPmalonyl-[acyl-carrier-protein] C-acyltransferase (decarboxylating)
   13-methyl-tetra-decanoyl-ACP + H+ + Malonyl-[acyl-carrier protein] → 15-methyl-3-oxo-hexa-decanoyl-ACP + acyl carrier protein + CO2  (cytosol)
   Genes: 657308.3.peg.1118 and 657308.3.peg.1741

27. 15-methyl-3-oxo-hexa-decanoyl-ACPNADP+ oxidoreductase
   15-methyl-3-oxo-hexa-decanoyl-ACP + H+ + NADPH ⇌ 15-methyl-3-hydroxy-hexa-decanoyl-ACP + NADP+  (cytosol)
   Genes: 657308.3.peg.1003 or 657308.3.peg.146 or 657308.3.peg.1742

28. 15-methyl-3-hydroxy-hexa-decanoyl-ACP hydro-lyase
   15-methyl-3-hydroxy-hexa-decanoyl-ACP → 15-methyl-trans-hexa-dec-2-enoyl-ACP + H2O  (cytosol)
   Genes: 657308.3.peg.1740

29. 3-oxoacyl-[acyl-carrier-protein] synthase (n-C16:0), EC 2.3.1.86
   H+ + Malonyl-[acyl-carrier protein] + Myristoyl-ACP (n-C14:0ACP) → 3-Oxohexadecanoyl-[acyl-carrier protein] + acyl carrier protein + CO2  (cytosol)
   Genes: 657308.3.peg.1118 and 657308.3.peg.1741

30. 3-oxoacyl-[acyl-carrier-protein] reductase (n-C16:0), EC 1.1.1.100, 2.3.1.-, 2.3.1.85
   3-Oxohexadecanoyl-[acyl-carrier protein] + H+ + NADPH ⇌ R-3-hydroxypalmitoyl-[acyl-carrier protein] + NADP+  (cytosol)
   Genes: 657308.3.peg.1003 or 657308.3.peg.146 or 657308.3.peg.1742

31. 3-hydroxyacyl-[acyl-carrier-protein] dehydratase (n-C16:0), EC 2.3.1.-, 2.3.1.85, 2.3.1.86
   R-3-hydroxypalmitoyl-[acyl-carrier protein] → H2O + trans-Hexadec-2-enoyl-[acyl-carrier protein]  (cytosol)
   Genes: 657308.3.peg.1740

32. 3-oxoacyl-[acyl-carrier-protein] synthase (n-C18:0), EC 2.3.1.41
   H+ + Malonyl-[acyl-carrier protein] + Palmitoyl-ACP (n-C16:0ACP) → 3-Oxooctadecanoyl-[acyl-carrier protein] + acyl carrier protein + CO2  (cytosol)
   Genes: 657308.3.peg.1118 and 657308.3.peg.1741

33. 3-oxoacyl-[acyl-carrier-protein] reductase (n-C18:0), EC 1.1.1.100
   3-Oxooctadecanoyl-[acyl-carrier protein] + H+ + NADPH ⇌ (R)-3-Hydroxyoctadecanoyl-[acyl-carrier protein] + NADP+  (cytosol)
   Genes: 657308.3.peg.1003 or 657308.3.peg.146 or 657308.3.peg.1742

34. 3-hydroxyacyl-[acyl-carrier-protein] dehydratase (n-C18:0), EC 2.3.1.-, 4.2.1.-, 4.2.1.61
   (R)-3-Hydroxyoctadecanoyl-[acyl-carrier protein] → H2O + trans-octadec-2-enoyl-[acyl-carrier protein]  (cytosol)
   Genes: 657308.3.peg.1740

35. 2-methylpropionyl-ACPmalonyl-[acyl-carrier-protein] C-acyltransferase (decarboxylating)
   2-methylpropionyl-ACP,isobutyryl-ACP + H+ + Malonyl-[acyl-carrier protein] → 4-methyl-3-oxo-pentanoyl-ACP + acyl carrier protein + CO2  (cytosol)
   Genes: 657308.3.peg.1118 and 657308.3.peg.1741

36. 4-methyl-3-oxo-pentanoyl-ACPNADP+ oxidoreductase
   4-methyl-3-oxo-pentanoyl-ACP + H+ + NADPH ⇌ 4-methyl-3-hydroxy-pentanoyl-ACP + NADP+  (cytosol)
   Genes: 657308.3.peg.1003 or 657308.3.peg.146 or 657308.3.peg.1742

37. 4-methyl-3-hydroxy-pentanoyl-ACP hydro-lyase
   4-methyl-3-hydroxy-pentanoyl-ACP → 4-methyl-trans-pent-2-enoyl-ACP + H2O  (cytosol)
   Genes: 657308.3.peg.1740

38. 3-methylbutanoyl-ACPmalonyl-[acyl-carrier-protein] C-acyltransferase (decarboxylating)
   3-methylbutanoyl-ACP,isovaleryl-ACP + H+ + Malonyl-[acyl-carrier protein] → 5-methyl-3-oxo-hexanoyl-ACP + acyl carrier protein + CO2  (cytosol)
   Genes: 657308.3.peg.1118 and 657308.3.peg.1741

39. 5-methyl-3-oxo-hexanoyl-ACPNADP+ oxidoreductase
   5-methyl-3-oxo-hexanoyl-ACP + H+ + NADPH ⇌ 5-methyl-3-hydroxy-hexanoyl-ACP + NADP+  (cytosol)
   Genes: 657308.3.peg.1003 or 657308.3.peg.146 or 657308.3.peg.1742

40. 5-methyl-3-hydroxy-hexanoyl-ACP hydro-lyase
   5-methyl-3-hydroxy-hexanoyl-ACP → 5-methyl-trans-hex-2-enoyl-ACP + H2O  (cytosol)
   Genes: 657308.3.peg.1740

41. 4-methyl-3-oxo-hexanoyl-ACPmalonyl-[acyl-carrier-protein] C-acyltransferase (decarboxylating)
   2-methylbutanoyl-ACP,2-methylbutyryl-ACP + H+ + Malonyl-[acyl-carrier protein] → 4-methyl-3-oxo-hexanoyl-ACP + acyl carrier protein + CO2  (cytosol)
   Genes: 657308.3.peg.1118 and 657308.3.peg.1741

42. 4-methyl-3-oxo-hexanoyl-ACPNADP+ oxidoreductase
   4-methyl-3-oxo-hexanoyl-ACP + H+ + NADPH ⇌ 4-methyl-3-hydroxy-hexanoyl-ACP + NADP+  (cytosol)
   Genes: 657308.3.peg.1003 or 657308.3.peg.146 or 657308.3.peg.1742

43. 4-methyl-3-hydroxy-hexanoyl-ACP hydro-lyase
   4-methyl-3-hydroxy-hexanoyl-ACP → 4-methyl-trans-hex-2-enoyl-ACP + H2O  (cytosol)
   Genes: 657308.3.peg.1740

44. 4-methyl-pentanoyl-ACPmalonyl-[acyl-carrier-protein] C-acyltransferase (decarboxylating)
   4-methyl-pentanoyl-ACP + H+ + Malonyl-[acyl-carrier protein] → 6-methyl-3-oxo-heptanoyl-ACP + acyl carrier protein + CO2  (cytosol)
   Genes: 657308.3.peg.1118 and 657308.3.peg.1741

45. 6-methyl-3-oxo-heptanoyl-ACPNADP+ oxidoreductase
   6-methyl-3-oxo-heptanoyl-ACP + H+ + NADPH ⇌ 6-methyl-3-hydroxy-heptanoyl-ACP + NADP+  (cytosol)
   Genes: 657308.3.peg.1003 or 657308.3.peg.146 or 657308.3.peg.1742

46. 6-methyl-3-hydroxy-heptanoyl-ACP hydro-lyase
   6-methyl-3-hydroxy-heptanoyl-ACP → 6-methyl-trans-hept-2-enoyl-ACP + H2O  (cytosol)
   Genes: 657308.3.peg.1740

47. 4-methyl-hexanoyl-ACPmalonyl-[acyl-carrier-protein] C-acyltransferase (decarboxylating)
   4-methyl-hexanoyl-ACP + H+ + Malonyl-[acyl-carrier protein] → 6-methyl-3-oxo-octanoyl-ACP + acyl carrier protein + CO2  (cytosol)
   Genes: 657308.3.peg.1118 and 657308.3.peg.1741

48. 6-methyl-3-oxo-octanoyl-ACPNADP+ oxidoreductase
   6-methyl-3-oxo-octanoyl-ACP + H+ + NADPH ⇌ 6-methyl-3-hydroxy-octanoyl-ACP + NADP+  (cytosol)
   Genes: 657308.3.peg.1003 or 657308.3.peg.146 or 657308.3.peg.1742

49. 6-methyl-3-hydroxy-octanoyl-ACP hydro-lyase
   6-methyl-3-hydroxy-octanoyl-ACP → 6-methyl-trans-oct-2-enoyl-ACP + H2O  (cytosol)
   Genes: 657308.3.peg.1740

50. 5-methyl-hexanoyl-ACPmalonyl-[acyl-carrier-protein] C-acyltransferase (decarboxylating)
   5-methyl-hexanoyl-ACP + H+ + Malonyl-[acyl-carrier protein] → 7-methyl-3-oxo-octanoyl-ACP + acyl carrier protein + CO2  (cytosol)
   Genes: 657308.3.peg.1118 and 657308.3.peg.1741

51. 7-methyl-3-oxo-octanoyl-ACPNADP+ oxidoreductase
   7-methyl-3-oxo-octanoyl-ACP + H+ + NADPH ⇌ 7-methyl-3-hydroxy-octanoyl-ACP + NADP+  (cytosol)
   Genes: 657308.3.peg.1003 or 657308.3.peg.146 or 657308.3.peg.1742

52. 7-methyl-3-hydroxy-octanoyl-ACP hydro-lyase
   7-methyl-3-hydroxy-octanoyl-ACP → 7-methyl-trans-oct-2-enoyl-ACP + H2O  (cytosol)
   Genes: 657308.3.peg.1740

53. 3-oxoacyl-[acyl-carrier-protein] synthase (n-C6:0), EC 2.3.1.86
   Butyryl-ACP (n-C4:0ACP) + H+ + Malonyl-[acyl-carrier protein] → 3-Oxohexanoyl-[acyl-carrier protein] + acyl carrier protein + CO2  (cytosol)
   Genes: 657308.3.peg.1118 and 657308.3.peg.1741

54. 3-oxoacyl-[acyl-carrier-protein] reductase (n-C6:0), EC 1.1.1.100, 2.3.1.-, 2.3.1.85
   3-Oxohexanoyl-[acyl-carrier protein] + H+ + NADPH ⇌ (R)-3-Hydroxyhexanoyl-[acyl-carrier protein] + NADP+  (cytosol)
   Genes: 657308.3.peg.1003 or 657308.3.peg.146 or 657308.3.peg.1742

55. 3-hydroxyacyl-[acyl-carrier-protein] dehydratase (n-C6:0), EC 2.3.1.-, 2.3.1.85, 2.3.1.86
   (R)-3-Hydroxyhexanoyl-[acyl-carrier protein] → H2O + trans-Hex-2-enoyl-[acyl-carrier protein]  (cytosol)
   Genes: 657308.3.peg.1740

56. 6-methyl-heptanoyl-ACPmalonyl-[acyl-carrier-protein] C-acyltransferase (decarboxylating)
   6-methyl-heptanoyl-ACP + H+ + Malonyl-[acyl-carrier protein] → 8-methyl-3-oxo-nonanoyl-ACP + acyl carrier protein + CO2  (cytosol)
   Genes: 657308.3.peg.1118 and 657308.3.peg.1741

57. 8-methyl-3-oxo-nonanoyl-ACPNADP+ oxidoreductase
   8-methyl-3-oxo-nonanoyl-ACP + H+ + NADPH ⇌ 8-methyl-3-hydroxy-nonanoyl-ACP + NADP+  (cytosol)
   Genes: 657308.3.peg.1003 or 657308.3.peg.146 or 657308.3.peg.1742

58. 8-methyl-3-hydroxy-nonanoyl-ACP hydro-lyase
   8-methyl-3-hydroxy-nonanoyl-ACP → 8-methyl-trans-non-2-enoyl-ACP + H2O  (cytosol)
   Genes: 657308.3.peg.1740

59. 6-methyl-octanoyl-ACPmalonyl-[acyl-carrier-protein] C-acyltransferase (decarboxylating)
   6-methyl-octanoyl-ACP + H+ + Malonyl-[acyl-carrier protein] → 8-methyl-3-oxo-decanoyl-ACP + acyl carrier protein + CO2  (cytosol)
   Genes: 657308.3.peg.1118 and 657308.3.peg.1741

60. 8-methyl-3-oxo-decanoyl-ACPNADP+ oxidoreductase
   8-methyl-3-oxo-decanoyl-ACP + H+ + NADPH ⇌ 8-methyl-3-hydroxy-decanoyl-ACP + NADP+  (cytosol)
   Genes: 657308.3.peg.1003 or 657308.3.peg.146 or 657308.3.peg.1742

61. 8-methyl-3-hydroxy-decanoyl-ACP hydro-lyase
   8-methyl-3-hydroxy-decanoyl-ACP → 8-methyl-trans-dec-2-enoyl-ACP + H2O  (cytosol)
   Genes: 657308.3.peg.1740

62. 7-methyl-octanoyl-ACPmalonyl-[acyl-carrier-protein] C-acyltransferase (decarboxylating)
   7-methyl-octanoyl-ACP + H+ + Malonyl-[acyl-carrier protein] → 9-methyl-3-oxo-decanoyl-ACP + acyl carrier protein + CO2  (cytosol)
   Genes: 657308.3.peg.1118 and 657308.3.peg.1741

63. 9-methyl-3-oxo-decanoyl-ACPNADP+ oxidoreductase
   9-methyl-3-oxo-decanoyl-ACP + H+ + NADPH ⇌ 9-methyl-3-hydroxy-decanoyl-ACP + NADP+  (cytosol)
   Genes: 657308.3.peg.1003 or 657308.3.peg.146 or 657308.3.peg.1742

64. 9-methyl-3-hydroxy-decanoyl-ACP hydro-lyase
   9-methyl-3-hydroxy-decanoyl-ACP → 9-methyl-trans-dec-2-enoyl-ACP + H2O  (cytosol)
   Genes: 657308.3.peg.1740

65. 3-oxoacyl-[acyl-carrier-protein] synthase (n-C8:0), EC 2.3.1.86
   H+ + Hexanoyl-ACP (n-C6:0ACP) + Malonyl-[acyl-carrier protein] → 3-Oxooctanoyl-[acyl-carrier protein] + acyl carrier protein + CO2  (cytosol)
   Genes: 657308.3.peg.1118 and 657308.3.peg.1741

66. 3-oxoacyl-[acyl-carrier-protein] reductase (n-C8:0), EC 1.1.1.100, 2.3.1.-, 2.3.1.85
   3-Oxooctanoyl-[acyl-carrier protein] + H+ + NADPH ⇌ (R)-3-Hydroxyoctanoyl-[acyl-carrier protein] + NADP+  (cytosol)
   Genes: 657308.3.peg.1003 or 657308.3.peg.146 or 657308.3.peg.1742

67. 3-hydroxyacyl-[acyl-carrier-protein] dehydratase (n-C8:0), EC 2.3.1.-, 2.3.1.85, 2.3.1.86
   (R)-3-Hydroxyoctanoyl-[acyl-carrier protein] → H2O + trans-Oct-2-enoyl-[acyl-carrier protein]  (cytosol)
   Genes: 657308.3.peg.1740

68. 8-methyl-decanoyl-ACPmalonyl-[acyl-carrier-protein] C-acyltransferase (decarboxylating)
   8-methyl-decanoyl-ACP + H+ + Malonyl-[acyl-carrier protein] → 10-methyl-3-oxo-dodecanoyl-ACP + acyl carrier protein + CO2  (cytosol)
   Genes: 657308.3.peg.1118 and 657308.3.peg.1741

69. 10-methyl-3-oxo-dodecanoyl-ACPNADP+ oxidoreductase
   10-methyl-3-oxo-dodecanoyl-ACP + H+ + NADPH ⇌ 10-methyl-3-hydroxy-dodecanoyl-ACP + NADP+  (cytosol)
   Genes: 657308.3.peg.1003 or 657308.3.peg.146 or 657308.3.peg.1742

70. 10-methyl-3-hydroxy-dodecanoyl-ACP hydro-lyase
   10-methyl-3-hydroxy-dodecanoyl-ACP → 10-methyl-trans-dodec-2-enoyl-ACP + H2O  (cytosol)
   Genes: 657308.3.peg.1740

71. 8-methyl-nonanoyl-ACPmalonyl-[acyl-carrier-protein] C-acyltransferase (decarboxylating)
   8-methyl-nonanoyl-ACP + H+ + Malonyl-[acyl-carrier protein] → 10-methyl-3-oxo-undecanoyl-ACP + acyl carrier protein + CO2  (cytosol)
   Genes: 657308.3.peg.1118 and 657308.3.peg.1741

72. 10-methyl-3-oxo-undecanoyl-ACPNADP+ oxidoreductase
   10-methyl-3-oxo-undecanoyl-ACP + H+ + NADPH ⇌ 10-methyl-3-hydroxy-undecanoyl-ACP + NADP+  (cytosol)
   Genes: 657308.3.peg.1003 or 657308.3.peg.146 or 657308.3.peg.1742

73. 10-methyl-3-hydroxy-undecanoyl-ACP hydro-lyase
   10-methyl-3-hydroxy-undecanoyl-ACP → 10-methyl-trans-undec-2-enoyl-ACP + H2O  (cytosol)
   Genes: 657308.3.peg.1740

74. 9-methyl-decanoyl-ACPmalonyl-[acyl-carrier-protein] C-acyltransferase (decarboxylating)
   9-methyl-decanoyl-ACP + H+ + Malonyl-[acyl-carrier protein] → 11-methyl-3-oxo-dodecanoyl-ACP + acyl carrier protein + CO2  (cytosol)
   Genes: 657308.3.peg.1118 and 657308.3.peg.1741

75. 11-methyl-3-oxo-dodecanoyl-ACPNADP+ oxidoreductase
   11-methyl-3-oxo-dodecanoyl-ACP + H+ + NADPH ⇌ 11-methyl-3-hydroxy-dodecanoyl-ACP + NADP+  (cytosol)
   Genes: 657308.3.peg.1003 or 657308.3.peg.146 or 657308.3.peg.1742

76. 11-methyl-3-hydroxy-dodecanoyl-ACP hydro-lyase
   11-methyl-3-hydroxy-dodecanoyl-ACP → 11-methyl-trans-dodec-2-enoyl-ACP + H2O  (cytosol)
   Genes: 657308.3.peg.1740

77. 3-hydroxyacyl-CoA dehydratase (3-hydroxyisobutyryl-CoA), EC 4.2.1.17
   2-Methylprop-2-enoyl-CoA + H2O → (S)-3-Hydroxyisobutyryl-CoA  (cytosol)

78. fatty-acid--CoA ligase (tetradecanoate)
   ATP + CoA + tetradecanoate (n-C14:0) ⇌ AMP + Diphosphate + Tetradecanoyl-CoA (n-C14:0CoA)  (cytosol)
   Genes: 657308.3.peg.1517 or 657308.3.peg.1993

79. fatty-acid--CoA ligase (hexadecanoate), EC 6.2.1.3
   ATP + CoA + Hexadecanoate (n-C16:0) ⇌ AMP + Palmitoyl-CoA (n-C16:0CoA) + Diphosphate  (cytosol)
   Genes: 657308.3.peg.1517 or 657308.3.peg.1993

80. Fatty-Acid- Coenzyme A Ligase (Hexadecenoate)
   ATP + CoA + Hexadecenoate (n-C16:1) ⇌ AMP + Hexadecenoyl-CoA (n-C16:1CoA) + Diphosphate  (cytosol)
   Genes: 657308.3.peg.1517 or 657308.3.peg.1993

81. fatty-acid--CoA ligase (octadecanoate), EC 6.2.1.3
   ATP + CoA + octadecanoate (n-C18:0) ⇌ AMP + Diphosphate + Stearoyl-CoA (n-C18:0CoA)  (cytosol)
   Genes: 657308.3.peg.1517 or 657308.3.peg.1993

82. fatty-acid--CoA ligase (octadecenoate)
   ATP + CoA + octadecenoate (n-C18:1) ⇌ AMP + Octadecenoyl-CoA (n-C18:1CoA) + Diphosphate  (cytosol)
   Genes: 657308.3.peg.1517 or 657308.3.peg.1993

83. fatty-acid--CoA ligase (ANTEISO15)
   ATP + CoA + Fatty acid (Anteiso-C15:0) ⇌ fa4coa,Anteiso-C15:0 CoA Anteisopentadecanoyl-CoA + AMP + Diphosphate  (cytosol)
   Genes: 657308.3.peg.1517 or 657308.3.peg.1993

84. fatty-acid--CoA ligase (ANTEISO17)
   ATP + CoA + Fatty acid (Anteiso-C17:0) ⇌ fa12coa,Anteiso-C17:0 CoA Anteisoheptadecanoyl-CoA + AMP + Diphosphate  (cytosol)
   Genes: 657308.3.peg.1517 or 657308.3.peg.1993

85. fatty-acid--CoA ligase (ISO14)
   ATP + CoA + Fatty acid (Iso-C14:0) ⇌ AMP + fa1coa,Iso-C14:0 CoA Isotetradecanoyl-CoA + Diphosphate  (cytosol)
   Genes: 657308.3.peg.1517 or 657308.3.peg.1993

86. fatty-acid--CoA ligase (ISO15)
   ATP + CoA + Fatty acid (Iso-C15:0) ⇌ AMP + fa3coa,Iso-C15:0 CoA Isopentadecanoyl-CoA + Diphosphate  (cytosol)
   Genes: 657308.3.peg.1517 or 657308.3.peg.1993

87. fatty-acid--CoA ligase (ISO16)
   ATP + CoA + Fatty acid (iso-C16:0) ⇌ AMP + fa6coa,Iso-C16:0 CoA Isohexadecanoyl-CoA + Diphosphate  (cytosol)
   Genes: 657308.3.peg.1517 or 657308.3.peg.1993

88. fatty-acid--CoA ligase (ISO17)
   ATP + CoA + Fatty acid (Iso-C17:0) ⇌ AMP + fa11coa, Iso-C17:0 CoA Isoheptadecanoyl-CoA + Diphosphate  (cytosol)
   Genes: 657308.3.peg.1517 or 657308.3.peg.1993

89. beta-ketoacyl-ACP synthase, EC 2.3.1.-, 2.3.1.179, 2.3.1.180
   Acetyl-ACP + H+ + Malonyl-[acyl-carrier protein] → acyl carrier protein + Acetoacetyl-ACP + CO2  (cytosol)
   Genes: 657308.3.peg.1118 and 657308.3.peg.1741

90. 3-oxoacyl-[acyl-carrier-protein] reductase (n-C4:0), EC 1.1.1.100
   Acetoacetyl-ACP + H+ + NADPH ⇌ (3R)-3-Hydroxyacyl-[acyl-carrier protein] + NADP+  (cytosol)
   Genes: 657308.3.peg.1003 or 657308.3.peg.146 or 657308.3.peg.1742

91. 3-hydroxyacyl-[acyl-carrier-protein] dehydratase (n-C4:0), EC 4.2.1.58
   (3R)-3-Hydroxyacyl-[acyl-carrier protein] → But-2-enoyl-[acyl-carrier protein] + H2O  (cytosol)
   Genes: 657308.3.peg.1740

92. 3-hydroxy-palmetoyl-ACP synthesis
   2 H+ + Malonyl-[acyl-carrier protein] + Myristoyl-ACP (n-C14:0ACP) + NADPH → R-3-hydroxypalmitoyl-[acyl-carrier protein] + acyl carrier protein + CO2 + NADP+  (cytosol)